Biosynthesis of amino acids - Mycoplasmoides genitalium M2288
KEGG pathway mgu01230
Organism: Mycoplasmoides genitalium M2288 (Prokaryotes > Bacteria > Mycoplasmatota > Mycoplasmoides)
Genes are placed on KEGG's reference pathway by orthology. The organism may not use every step.
Class: Pathway map

This map presents a modular architecture of the biosynthesis pathways of twenty amino acids, which may be viewed as consisting of the core part and its extensions. The core part is the KEGG module for conversion of three-carbon compounds from glyceraldehyde-3P to pyruvate, together with the pathways around serine and glycine. This KEGG module is the most conserved one in the KEGG MODULE database and is found in almost all the completely sequenced genomes. The extensions are the pathways containing the reaction modules RM001, RM033, RM032, and RM002 for biosynthesis of branched-chain amino acids (left) and basic amino acids (bottom), and the pathways for biosynthesis of histidine and aromatic amino acids (top right). It is interesting to note that the so-called essential amino acids that cannot be synthesized in human and other organisms generally appear in these extensions. Furthermore, the bottom extension of basic amino acids appears to be most divergent containing multiple pathways for lysine biosynthesis and multiple gene sets for arginine biosynthesis.

Glycolysis, core module involving three-carbon compounds (module M00002, complete in this genome)
1) Glycerone phosphate <=> D-Glyceraldehyde 3-phosphate. D-Glyceraldehyde 3-phosphate <=> Glycerone phosphate (R01015, EC 5.3.1.1). Catalysed by triosephosphate isomerase (TIM): CM5_02500.
2) D-Glyceraldehyde 3-phosphate <=> 3-Phospho-D-glyceroyl phosphate. D-Glyceraldehyde 3-phosphate + Orthophosphate + NAD+ <=> 3-Phospho-D-glyceroyl phosphate + NADH + H+ (R01061, EC 1.2.1.12). Catalysed by glyceraldehyde 3-phosphate dehydrogenase (phosphorylating): CM5_01780.
3) 3-Phospho-D-glyceroyl phosphate <=> 3-Phospho-D-glycerate. ATP + 3-Phospho-D-glycerate <=> ADP + 3-Phospho-D-glyceroyl phosphate (R01512, EC 2.7.2.3). Catalysed by phosphoglycerate kinase: pgk (CM5_01775).
4) 3-Phospho-D-glycerate <=> 2-Phospho-D-glycerate. 2-Phospho-D-glycerate <=> 3-Phospho-D-glycerate (R01518, EC 5.4.2.12). Catalysed by 2,3-bisphosphoglycerate-independent phosphoglycerate mutase: CM5_02495.
5) 2-Phospho-D-glycerate <=> Phosphoenolpyruvate. 2-Phospho-D-glycerate <=> Phosphoenolpyruvate + H2O (R00658, EC 4.2.1.11). Catalysed by enolase 1/2/3: eno (CM5_02395).
6) Phosphoenolpyruvate => Pyruvate. ATP + Pyruvate <=> ADP + Phosphoenolpyruvate (R00200, EC 2.7.1.40). Catalysed by pyruvate kinase: CM5_01260.

Pentose phosphate pathway, non-oxidative phase, fructose-6P => ribose-5P (module M00007, partly present)
1) D-Fructose 6-phosphate + D-Glyceraldehyde 3-phosphate <=> D-Erythrose 4-phosphate + D-Xylulose 5-phosphate (R01067, EC 2.2.1.1). Catalysed by transketolase: CM5_00360.
2) D-Erythrose 4-phosphate + D-Fructose 6-phosphate <=> Sedoheptulose 7-phosphate + D-Glyceraldehyde 3-phosphate. Reaction R08575. No gene is listed for this step.
3) Sedoheptulose 7-phosphate + D-Glyceraldehyde 3-phosphate <=> D-Ribose 5-phosphate + D-Xylulose 5-phosphate (R01641, EC 2.2.1.1). Catalysed by transketolase: CM5_00360.
4) D-Xylulose 5-phosphate <=> D-Ribulose 5-phosphate. D-Ribulose 5-phosphate <=> D-Xylulose 5-phosphate (R01529, EC 5.1.3.1). Catalysed by ribulose-phosphate 3-epimerase: CM5_00625.
5) D-Ribulose 5-phosphate <=> D-Ribose 5-phosphate. D-Ribose 5-phosphate <=> D-Ribulose 5-phosphate (R01056, EC 5.3.1.6). Catalysed by ribose 5-phosphate isomerase B: CM5_02340.

Formaldehyde assimilation, ribulose monophosphate pathway (module M00345, partly present)
1) D-Ribulose 5-phosphate + Formaldehyde <=> D-arabino-Hex-3-ulose 6-phosphate. Reaction R05338. No gene is listed for this step.
2) D-arabino-Hex-3-ulose 6-phosphate <=> D-Fructose 6-phosphate. Reaction R05339. No gene is listed for this step.
3) D-Fructose 6-phosphate <=> D-Fructose 1,6-bisphosphate. ATP + D-Fructose 6-phosphate <=> ADP + D-Fructose 1,6-bisphosphate (R00756, EC 2.7.1.11). Catalysed by 6-phosphofructokinase 1: CM5_01255.
4) D-Fructose 1,6-bisphosphate <=> D-Glyceraldehyde 3-phosphate. D-Fructose 1,6-bisphosphate <=> Glycerone phosphate + D-Glyceraldehyde 3-phosphate (R01068, EC 4.1.2.13). Catalysed by fructose-bisphosphate aldolase, class II: CM5_00105.

Further reactions
* L-Methionine => S-Adenosyl-L-methionine. Orthophosphate + Diphosphate + S-Adenosyl-L-methionine <=> ATP + L-Methionine + H2O (R00177, EC 2.5.1.6). Catalysed by S-adenosylmethionine synthetase: CM5_00240.
* D-Ribose 5-phosphate => 5-Phospho-alpha-D-ribose 1-diphosphate. ATP + D-Ribose 5-phosphate <=> AMP + 5-Phospho-alpha-D-ribose 1-diphosphate (R01049, EC 2.7.6.1). Catalysed by ribose-phosphate pyrophosphokinase: CM5_00315.
* Glycine <=> L-Serine. 5,10-Methylenetetrahydrofolate + Glycine + H2O <=> Tetrahydrofolate + L-Serine (R00945, EC 2.1.2.1). Catalysed by glycine hydroxymethyltransferase: glyA (CM5_02325).

Modules complete in this genome
* Glycolysis, core module involving three-carbon compounds (M00002)
* PRPP biosynthesis, ribose-5P => PRPP (M00005)
